ABC transporters - Roseateles sp. L2-2
KEGG pathway rog02010
Organism: Roseateles sp. L2-2 (Prokaryotes > Bacteria > Betaproteobacteria > Roseateles)
The steps and any description are KEGG's general ones. This genome's genes are matched to them by orthology.
Only part of this genome's gene assignments is listed here.
Class: Environmental Information Processing > Membrane transport

## Interactions and regulation (reference wiring, genes placed by orthology)
  Sulfate/Thiosulfate is linked to cysT (relation type not given).
  Orthophosphate is linked to the complex of pstC + pstS (relation type not given).
  Nitrate/Nitrite/Cyanate is linked to ntrB (relation type not given).
  Orthophosphoric monoester is linked to phnE (relation type not given).
  Fe3+ is linked to ACQZ13_06225 [afuB] (relation type not given).
  L-Cystine is linked to ACQZ13_07060 [tcyA] (relation type not given).
  Lipoprotein is linked to ACQZ13_22910 [lolC_E_F] (relation type not given).
  Lipopolysaccharide is linked to the complex of lptB + lptG + lptF (relation type not given).
  Maltose/Maltodextrin is linked to the complex of malG + malF + malE (relation type not given).
  Betaine/Choline/L-Proline is linked to ACQZ13_03470 [opuC] (relation type not given).
  L-Valine/L-Leucine/L-Isoleucine is linked to ACQZ13_19590 [livG] (relation type not given).
  D-Methionine is linked to the complex of ACQZ13_19185 [metN] + ACQZ13_27140 [metI] (relation type not given).
  Urea is linked to the complex of urtE + urtD + urtC + urtB + urtA (relation type not given).
  Pectate/D-Galacturonate is linked to ACQZ13_07960 [togN] (relation type not given).
  D-Glucose/D-Mannose is linked to ACQZ13_19060 [gtsA] (relation type not given).
  sn-Glycerol 3-phosphate is linked to the complex of ugpE + ugpB (relation type not given).

## Genes
  ACQZ13_19590: ABC transporter ATP-binding protein [K01995]
  ACQZ13_06225: ABC transporter permease [K02011]
  pstC (ACQZ13_12675): phosphate transport system permease protein [K02037]
  pstS (ACQZ13_03575): phosphate transport system substrate-binding protein [K02040]
  pstS (ACQZ13_12670): phosphate transport system substrate-binding protein [K02040]
  phnE (ACQZ13_06500): phosphonate transport system permease protein [K02042]
  phnE (ACQZ13_22090): phosphonate transport system permease protein [K02042]
  cysT (ACQZ13_00560): sulfate/thiosulfate transport system permease protein [K02046]
  ACQZ13_19185: methionine ABC transporter ATP-binding protein [K02071]
  ACQZ13_27140: methionine ABC transporter permease [K02072]
  ACQZ13_07060: transporter substrate-binding domain-containing protein [K02424]
  ugpB (ACQZ13_24440): sn-glycerol 3-phosphate transport system substrate-binding protein [K05813]
  ugpE (ACQZ13_24450): sn-glycerol 3-phosphate transport system permease protein [K05815]
  ACQZ13_03470: glycine betaine ABC transporter substrate-binding protein [K05845]
  lptB (ACQZ13_28070): lipopolysaccharide export system ATP-binding protein [K06861; EC 7.5.2.5]
  lptF (ACQZ13_18845): LPS export ABC transporter permease LptF [K07091]
  ACQZ13_22910: lipoprotein-releasing ABC transporter permease subunit [K09808]
  malE (ACQZ13_19740): maltose/maltodextrin transport system substrate-binding protein [K10108]
  malF (ACQZ13_19745): maltose/maltodextrin transport system permease protein [K10109]
  malG (ACQZ13_19750): maltose/maltodextrin transport system permease protein [K10110]
  ACQZ13_07960: carbohydrate ABC transporter permease [K10194]
  lptG (ACQZ13_18850): lipopolysaccharide export system permease protein [K11720]
  urtA (ACQZ13_23465): urea transport system substrate-binding protein [K11959]
  urtB (ACQZ13_23470): urea transport system permease protein [K11960]
  urtC (ACQZ13_23475): urea transport system permease protein [K11961]
  urtD (ACQZ13_23480): urea transport system ATP-binding protein [K11962]
  urtE (ACQZ13_23485): urea transport system ATP-binding protein [K11963]
  ntrB (ACQZ13_12050): nitrate/nitrite transport system permease protein [K15577]
  ntrB (ACQZ13_26670): nitrate/nitrite transport system permease protein [K15577]
  ACQZ13_19060: ABC transporter substrate-binding protein [K17315]
  ACQZ13_00595: sulfate ABC transporter substrate-binding protein [K23163]
